Pathway: Fluorobenzoate degradation - Pseudomonas sp. VLB120
KEGG pathway psv00364
Organism: Pseudomonas sp. VLB120 (Prokaryotes > Bacteria > other Gammaproteobacteria > Pseudomonas)
Derived from the reference map by orthology, which does not show that the pathway is active here.
Only part of this genome's gene assignments is listed here.
Class: Metabolism > Xenobiotics biodegradation and metabolism

[Reactions]
2-Fluorobenzoate => 2-Fluorocyclohexadiene-cis,cis-1,2-diol-1-carboxylate. 2-Fluorobenzoate + NADH + H+ + Oxygen <=> 2-Fluorocyclohexadiene-cis,cis-1,2-diol-1-carboxylate + NAD+ (R08100, EC 1.14.12.10). Catalysed by benzoate/toluate 1,2-dioxygenase subunit alpha: benA (PVLB_12215); benzoate/toluate 1,2-dioxygenase subunit beta: benB (PVLB_12220); benzoate/toluate 1,2-dioxygenase reductase component: benC (PVLB_12225).
2-Fluorobenzoate => 6-Fluorocyclohexadiene-cis,cis-1,2-diol-1-carboxylate. 2-Fluorobenzoate + NADH + H+ + Oxygen <=> 6-Fluorocyclohexadiene-cis,cis-1,2-diol-1-carboxylate + NAD+ (R08101, EC 1.14.12.10). Catalysed by benzoate/toluate 1,2-dioxygenase subunit alpha: benA; benzoate/toluate 1,2-dioxygenase subunit beta: benB; benzoate/toluate 1,2-dioxygenase reductase component: benC.
3-Fluorocatechol => 2-Fluoro-cis,cis-muconate. 3-Fluorocatechol + Oxygen <=> 2-Fluoro-cis,cis-muconate (R08114, EC 1.13.11.1). Catalysed by catechol 1,2-dioxygenase: PVLB_12250.
4-Fluorocatechol => 3-Fluoro-cis,cis-muconate. 4-Fluorocatechol + Oxygen <=> 3-Fluoro-cis,cis-muconate (R08115, EC 1.13.11.1). Catalysed by catechol 1,2-dioxygenase: PVLB_12250.
3-Fluoro-cis,cis-muconate <=> 4-Fluoromuconolactone (R08116, EC 5.5.1.1). Catalysed by muconate cycloisomerase: PVLB_12240.
3-Fluorobenzoate => 3-Fluorocyclohexadiene-cis,cis-1,2-diol-1-carboxylate. 3-Fluorobenzoate + NADH + Oxygen + H+ <=> 3-Fluorocyclohexadiene-cis,cis-1,2-diol-1-carboxylate + NAD+ (R08108, EC 1.14.12.10). Catalysed by benzoate/toluate 1,2-dioxygenase subunit alpha: benA; benzoate/toluate 1,2-dioxygenase subunit beta: benB; benzoate/toluate 1,2-dioxygenase reductase component: benC.
3-Fluorocyclohexadiene-cis,cis-1,2-diol-1-carboxylate => 3-Fluorocatechol. 3-Fluorocyclohexadiene-cis,cis-1,2-diol-1-carboxylate + NAD+ <=> 3-Fluorocatechol + NADH + CO2 + H+ (R08111, EC 1.3.1.25). Catalysed by dihydroxycyclohexadiene carboxylate dehydrogenase: benD (PVLB_12230).
3-Fluorobenzoate => 5-Fluorocyclohexadiene-cis,cis-1,2-diol-1-carboxylate. 3-Fluorobenzoate + NADH + H+ + Oxygen <=> 5-Fluorocyclohexadiene-cis,cis-1,2-diol-1-carboxylate + NAD+ (R08109, EC 1.14.12.10). Catalysed by benzoate/toluate 1,2-dioxygenase subunit alpha: benA; benzoate/toluate 1,2-dioxygenase subunit beta: benB; benzoate/toluate 1,2-dioxygenase reductase component: benC.
5-Fluorocyclohexadiene-cis,cis-1,2-diol-1-carboxylate => 4-Fluorocatechol. 5-Fluorocyclohexadiene-cis,cis-1,2-diol-1-carboxylate + NAD+ <=> 4-Fluorocatechol + NADH + CO2 + H+ (R08112, EC 1.3.1.25). Catalysed by dihydroxycyclohexadiene carboxylate dehydrogenase: benD.
4-Fluorobenzoate => 4-Fluorocyclohexadiene-cis,cis-1,2-diol-1-carboxylate. 4-Fluorobenzoate + NADH + H+ + Oxygen <=> 4-Fluorocyclohexadiene-cis,cis-1,2-diol-1-carboxylate + NAD+ (R08110, EC 1.14.12.10). Catalysed by benzoate/toluate 1,2-dioxygenase subunit alpha: benA; benzoate/toluate 1,2-dioxygenase subunit beta: benB; benzoate/toluate 1,2-dioxygenase reductase component: benC.
4-Fluorocyclohexadiene-cis,cis-1,2-diol-1-carboxylate => 4-Fluorocatechol. 4-Fluorocyclohexadiene-cis,cis-1,2-diol-1-carboxylate + NAD+ <=> 4-Fluorocatechol + NADH + CO2 + H+ (R08113, EC 1.3.1.25). Catalysed by dihydroxycyclohexadiene carboxylate dehydrogenase: benD.
